One subsystem of EMBL GEMs Rickettsiella grylli, a genome-scale metabolic model of Rickettsiella grylli: 60 reactions and 24 genes.
The model file names no subsystems; reactions are grouped by the subsystem or pathway that their identifiers have in BiGG, VMH, KEGG or MetaCyc, so a group may be only a fragment of its pathway.

reaction | equation | compartment | EC | gene rule | PMID
Adenylate kinase | AMP + ATP <-> 2 ADP | cytosol | 2.7.4.3 | WP_006035124.1 | -
Adentylate kinase (GTP) | AMP + GTP <-> ADP + GDP | cytosol | 2.7.4.4 | WP_006035124.1 | -
Adentylate kinase (ITP) | AMP + ITP <-> ADP + IDP | cytosol | - | WP_006035124.1 | -
ADPribose diphosphatase | ADPribose + H2O -> AMP + 2 H+ + Alpha-D-Ribose 5-phosphate | cytosol | 3.6.1.13 | WP_006035108.1 | -
Ap4A synthetase | 2 ATP + H+ -> P1,P4-Bis(5'-adenosyl) tetraphosphate + Diphosphate | cytosol | 2.7.7 | WP_081441676.1 | -
Ap4A hydrolase | P1,P4-Bis(5'-adenosyl) tetraphosphate + H2O -> 2 ADP + 2 H+ | cytosol | 3.6.1.41 | WP_006034676.1 | -
Cytidylate kinase (CMP) | ATP + CMP <-> ADP + CDP | cytosol | 2.7.4.25 | WP_006035236.1 | -
Nucleoside-diphosphate kinase (ATP:CDP) | ATP + CDP <-> ADP + CTP | cytosol | 2.7.4.6 | WP_006035124.1 or WP_006035208.1 | -
Nucleoside-triphosphatase (CTP) | CTP + H2O -> CDP + H+ + Phosphate | cytosol | 3.6.1.5 | WP_006035533.1 | -
Ribonucleoside-diphosphate reductase (CDP) | CDP + Reduced thioredoxin -> DCDP + H2O + Oxidized thioredoxin | cytosol | 1.17.4.1 | WP_006035223.1 or (WP_006034783.1 and WP_081441721.1) | -
Cytidylate kinase (dCMP) | ATP + DCMP <-> ADP + DCDP | cytosol | 2.7.4.25 | WP_006035236.1 | -
Nucleoside-diphosphate kinase (ATP:dCDP) | ATP + DCDP <-> ADP + DCTP | cytosol | 2.7.4.6 | WP_006035124.1 or WP_006035208.1 | -
DCTP deaminase | DCTP + H+ + H2O -> DUTP + Ammonium | cytosol | 3.5.4.13 | WP_006035424.1 | -
DUTP diphosphatase | DUTP + H2O -> DUMP + H+ + Diphosphate | cytosol | 3.6.1.23 | WP_006035574.1 | -
5'-nucleotidase (dUMP) | DUMP + H2O -> Deoxyuridine + Phosphate | cytosol | 3.1.3.89 | WP_006035016.1 | -
Deoxyuridine kinase (ATP:Deoxyuridine) | ATP + Deoxyuridine -> ADP + DUMP + H+ | cytosol | 2.7.1.21 | WP_006035445.1 | -
Thymidylate synthase | DUMP + 5,10-Methylenetetrahydrofolate -> 7,8-Dihydrofolate + DTMP | cytosol | 2.1.1.45 | WP_006035562.1 | -
DTMP kinase | ATP + DTMP <-> ADP + DTDP | cytosol | 2.7.4.9 | WP_006035023.1 | -
Nucleoside-diphosphate kinase (ATP:dTDP) | ATP + DTDP <-> ADP + DTTP | cytosol | 2.7.4.6 | WP_006035124.1 or WP_006035208.1 | -
5'-nucleotidase (dTMP) | DTMP + H2O -> Phosphate + Thymidine | cytosol | 3.1.3.89 | WP_006035016.1 | -
Thymidine kinase (ATP:thymidine) | ATP + Thymidine -> ADP + DTMP + H+ | cytosol | 2.7.1.21 | WP_006035445.1 | -
Uridylate kinase (dUMP) | ATP + DUMP <-> ADP + DUDP | cytosol | 2.7.4.9 | WP_006035540.1 | -
Nucleoside-diphosphate kinase (ATP:dUDP) | ATP + DUDP <-> ADP + DUTP | cytosol | 2.7.4.6 | WP_006035124.1 or WP_006035208.1 | -
Deoxyadenylate kinase | ATP + DAMP <-> ADP + DADP | cytosol | 2.7.4.3 | WP_006035124.1 or WP_006035810.1 | -
Nucleoside-diphosphate kinase (ATP:dADP) | ATP + DADP <-> ADP + DATP | cytosol | 2.7.4.6 | WP_006035124.1 or WP_006035208.1 | -
Deoxyguanylate kinase (dGMP:ATP) | ATP + DGMP <-> ADP + DGDP | cytosol | 2.7.4.8 | WP_006035845.1 | -
Nucleoside-diphosphate kinase (ATP:dGDP) | ATP + DGDP <-> ADP + DGTP | cytosol | 2.7.4.6 | WP_006035124.1 or WP_006035208.1 | -
Nucleoside-diphosphate kinase (ATP:GDP) | ATP + GDP <-> ADP + GTP | cytosol | 2.7.4.6 | WP_006035124.1 or WP_006035208.1 | -
Nucleoside-diphosphate kinase (ATP:UDP) | ATP + UDP <-> ADP + UTP | cytosol | 2.7.4.6 | WP_006035124.1 or WP_006035208.1 | -
Nicotinate-nucleotide adenylyltransferase | ATP + H+ + Nicotinate D-ribonucleotide <-> Deamino-NAD+ + Diphosphate | cytosol | 2.7.7.18 | WP_081441662.1 | -
5'-nucleotidase (XMP) | H2O + Xanthosine 5'-phosphate -> Phosphate + Xanthosine | cytosol | 3.1.3.5 | WP_006035016.1 | -
Purine-nucleoside phosphorylase (Xanthosine) | Phosphate + Xanthosine <-> Alpha-D-Ribose 1-phosphate + Xanthine | cytosol | 2.4.2.1 | WP_006035423.1 | -
Purine-nucleoside phosphorylase (Adenosine) | Adenosine + Phosphate <-> Adenine + Alpha-D-Ribose 1-phosphate | cytosol | 2.4.2.1 | WP_006035423.1 | -
Purine-nucleoside phosphorylase (Deoxyadenosine) | Deoxyadenosine + Phosphate <-> 2-Deoxy-D-ribose 1-phosphate + Adenine | cytosol | 2.4.2.1 | WP_006035423.1 | -
Purine-nucleoside phosphorylase (Deoxyguanosine) | Deoxyguanosine + Phosphate <-> 2-Deoxy-D-ribose 1-phosphate + Guanine | cytosol | 2.4.2.4 | WP_006035423.1 | -
Purine-nucleoside phosphorylase (Deoxyinosine) | Deoxyinosine + Phosphate <-> 2-Deoxy-D-ribose 1-phosphate + Hypoxanthine | cytosol | 2.4.2.4 | WP_006035423.1 | -
Hypoxanthine phosphoribosyltransferase (Hypoxanthine) | Hypoxanthine + 5-Phospho-alpha-D-ribose 1-diphosphate -> IMP + Diphosphate | cytosol | 2.4.2.8 | WP_006035468.1 | -
5'-nucleotidase (IMP) | H2O + IMP -> Inosine + Phosphate | cytosol | 3.1.3.5 | WP_006035016.1 | -
Purine-nucleoside phosphorylase (Inosine) | Inosine + Phosphate <-> Hypoxanthine + Alpha-D-Ribose 1-phosphate | cytosol | 2.4.2.15 | WP_006035423.1 | -
Purine-nucleoside phosphorylase (Guanosine) | Guanosine + Phosphate <-> Guanine + Alpha-D-Ribose 1-phosphate | cytosol | 2.4.2.15 | WP_006035423.1 | -
Guanine phosphoribosyltransferase | Guanine + 5-Phospho-alpha-D-ribose 1-diphosphate -> GMP + Diphosphate | cytosol | 2.4.2.8 | WP_006035468.1 | -
Guanylate kinase (GMP:ATP) | ATP + GMP <-> ADP + GDP | cytosol | 2.7.4.8 | WP_006035845.1 | -
5'-nucleotidase (GMP) | GMP + H2O -> Guanosine + Phosphate | cytosol | 3.1.3.5 | WP_006035016.1 | -
5'-nucleotidase (dIMP) | DIMP + H2O -> Deoxyinosine + Phosphate | cytosol | - | WP_006035016.1 | -
5'-nucleotidase (dCMP) | DCMP + H2O -> Deoxycytidine + Phosphate | cytosol | 3.1.3.89 | WP_006035016.1 | -
5'-nucleotidase (CMP) | CMP + H2O -> Cytidine + Phosphate | cytosol | 3.1.3.91 | WP_006035016.1 | -
Cytidine kinase (GTP) | Cytidine + GTP -> CMP + GDP + H+ | cytosol | 2.7.1.48 | WP_050764061.1 | -
5'-nucleotidase (dAMP) | DAMP + H2O -> Deoxyadenosine + Phosphate | cytosol | 3.1.3.89 | WP_006035016.1 | -
Deoxyadenosine deaminase | Deoxyadenosine + H+ + H2O -> Deoxyinosine + Ammonium | cytosol | 3.5.4.4 | WP_006034867.1 | -
5'-nucleotidase (AMP) | AMP + H2O -> Adenosine + Phosphate | cytosol | 3.1.3.5 | WP_006035016.1 | -
Adenosine deaminase | Adenosine + H+ + H2O -> Inosine + Ammonium | cytosol | 3.5.4.4 | WP_006034867.1 | -
Adenosine kinase | Adenosine + ATP -> ADP + AMP + H+ | cytosol | 2.7.1.74 | WP_006035124.1 | -
5'-nucleotidase (dGMP) | DGMP + H2O -> Deoxyguanosine + Phosphate | cytosol | 3.1.3.89 | WP_006035016.1 | -
Nucleoside-triphosphatase (GTP) | GTP + H2O -> GDP + H+ + Phosphate | cytosol | 3.6.5.6 | WP_006035533.1 | -
Ribonucleoside-diphosphate reductase (ADP) | ADP + Reduced thioredoxin -> DADP + H2O + Oxidized thioredoxin | cytosol | 1.17.4.1 | WP_006035223.1 or (WP_006034783.1 and WP_081441721.1) | -
Ribonucleoside-diphosphate reductase (GDP) | GDP + Reduced thioredoxin -> DGDP + H2O + Oxidized thioredoxin | cytosol | 1.17.4.1 | WP_006035223.1 or (WP_006034783.1 and WP_081441721.1) | -
Ribonucleoside-diphosphate reductase (UDP) | Reduced thioredoxin + UDP -> DUDP + H2O + Oxidized thioredoxin | cytosol | 1.17.4.1 | WP_006035223.1 or (WP_006034783.1 and WP_081441721.1) | -
5'-nucleotidase (UMP) | H2O + UMP -> Phosphate + Uridine | cytosol | 3.1.3.5 | WP_006035016.1 | -
Uridine kinase (GTP:Uridine) | GTP + Uridine -> GDP + H+ + UMP | cytosol | 2.7.1.48 | WP_050764061.1 | -
UMP kinase | ATP + UMP <-> ADP + UDP | cytosol | 2.7.4.4 | WP_006035236.1 or WP_006035540.1 | -

Subsystem: Nucleotide Salvage Pathway